EMBL GEMs Pantoea agglomerans C410P1, a genome-scale metabolic model of Pantoea agglomerans C410P1: subsystems with one or two reactions
The model file names no subsystems; reactions are grouped by the subsystem or pathway that their identifiers have in BiGG, VMH, KEGG or MetaCyc, so a group may be only a fragment of its pathway.

Benzoate degradation
1. 3-oxoadipyl-CoA thiolase (3OXCOAT), EC 2.3.1.174
   CoA + 3-Oxoadipyl-CoA => Acetyl-CoA + Succinyl-CoA  (cytosol)
   Genes: WP_069027006.1

Urea cycle and metabolism of amino groups
1. 4-Aminobutyraldehyde:NAD+ oxidoreductase (4ABUTD), EC 1.2.1.3
   4-Aminobutanal + H2O + NADP+ => 4-Aminobutanoate + 2 H+ + NADPH  (cytosol)
   Genes: WP_031594478.1

Tyrosine metabolism
1. 4 carboxy 2 hydroxymuconate 6 semialdehyde dehydrogenase (4C2HM6SADH), EC 1.2.1.60
   H2O + NAD+ + 2-Hydroxy-5-carboxymethylmuconate-Semialdehyde => 2 H+ + NADH + 5-Carboxymethyl-2-hydroxymuconate  (cytosol)
2. 2-hydroxyhepta-2,4-diene-1,7-dioate isomerase (HHDDI)
   2-Hydroxyhepta-2-4-dienedioate <=> 2-Oxohept-3-ene-1,7-dioate  (cytosol)
   Genes: WP_069026359.1

Carbohydrate Metabolism
1. Acetolactate decarboxylase (ACLDC), EC 4.1.1.5
   (S)-2-Acetolactate + H+ => CO2 + R Acetoin  (cytosol)
   Genes: WP_069027165.1

Fatty Acid Degradation
1. Acyl-CoA dehydrogenase (hexanoyl-CoA) (ACOAD2), EC 1.3.1.44
   H+ + Trans-Hex-2-enoyl-CoA + NADH => Hexanoyl-CoA (n-C6:0CoA) + NAD+  (cytosol)
   Genes: WP_031590391.1

Vitamins and Cofactor Biosynthesis
1. Acyl Carrier Protein Synthase (ACPS), EC 3.6.1.-
   CoA + H2O => 2 H+ + Pantetheine 4'-phosphate + Adenosine 3',5'-bisphosphate  (cytosol)
   Genes: WP_022625545.1

Redox Metabolism
1. Aldehyde dehydrogenase  formaldehyde  NAD (ALDD1), EC 1.2.1.46
   Formaldehyde + H2O + NAD+ => Formate + 2 H+ + NADH  (cytosol)
   Genes: I6L77_RS01325 [WP_010252184_1] or WP_031591249.1

ARG transport
1. Arginine/ornithine antiporter (ARGORNt7)
   Ornithine [cytosol] + L-Arginine [extracellular space] <=> L-Arginine [cytosol] + Ornithine [extracellular space]
   Genes: WP_069026321.1

Alanine, aspartate and glutamate metabolism
1. Aspartate 4-decarboxylase (ASP4DC), EC 4.1.1.12
   L-Aspartate + H+ => L-Alanine + CO2  (cytosol)
   Genes: WP_069026642.1

Alternate Carbon and Nitrogen source, Amines and Polyamines Metabolism
1. Betaine-aldehyde dehydrogenase (BETALDHy), EC 1.2.1.8
   Betaine aldehyde + H2O + NADP+ => Glycine betaine + 2 H+ + NADPH  (cytosol)
   Genes: WP_069026370.1

Starch and sucrose metabolism
1. Beta-glucoside kinase (BGLK)
   ATP + H2O + Cellobiose => ADP + D-Glucose 6-phosphate + D-Glucose + H+  (cytosol)
   Genes: WP_069027174.1
2. Alpha,alpha-trehalase (TREHe), EC 3.2.1.28
   H2O + Trehalose => 2 D-Glucose  (extracellular space)
   Genes: WP_031592916.1

Other Amino Acid Metabolism
1. Choline dehydrogenase (CHOLD), EC 1.1.1.1
   Choline + NAD+ => Betaine aldehyde + H+ + NADH  (cytosol)
   Genes: WP_033779020.1 or WP_069026350.1

Nucleotides
1. Adenylate kinase (CPK1)
   CMP + CTP <=> 2 CDP  (cytosol)
   Genes: adk [WP_010671225_1]
2. Adenylate kinase (CYTK2_1)
   CTP + DCMP <=> CDP + DCDP  (cytosol)
   Genes: adk [WP_010671225_1]

Nucleotide Metabolism
1. CTP synthase  NH3 (CTPS1), EC 6.3.4.2
   ATP + Ammonium + UTP => ADP + CTP + 2 H+ + Phosphate  (cytosol)
   Genes: WP_069026183.1
2. 5-Methylcytosine aminohydrolase (MCSNAH), EC 3.5.4.1
   H+ + H2O + 5-Methylcytosine <=> Ammonium + Thymine  (cytosol)
   Genes: tadA [WP_010671307_1]

Amino acids and related molecules
1. D alanyl aminopeptidase (DAAOP), EC 3.4.13.22
   D-Alanyl-D-alanine + H2O => 2 D-Alanine  (extracellular space)
   Genes: WP_031593999.1
2. Tryptophanase  L cysteine (TRPAS1), EC 4.4.1.1, 4.4.1.28, 4.4.1.8
   L-Cysteine + H2O => H+ + Hydrogen sulfide + Ammonium + Pyruvate  (cytosol)
   Genes: WP_069025833.1

Secondary transporters
1. 2-dehydro-3-deoxy-D-gluconate transport via proton symport, reversible (DDGLCNt2r)
   2-Dehydro-3-deoxy-D-gluconate [extracellular space] + H+ [extracellular space] <=> 2-Dehydro-3-deoxy-D-gluconate [cytosol] + H+ [cytosol]
   Genes: WP_031591580.1
2. D sorbitol transport in via proton symport (SBTt2)
   H+ [extracellular space] + D-Sorbitol [extracellular space] => H+ [cytosol] + D-Sorbitol [cytosol]
   Genes: WP_010253935.1

Methane metabolism
1. Formate dehydrogenase (FDH), EC 1.2.1.2
   Formate + NAD+ => CO2 + NADH  (cytosol)
   Genes: WP_069025573.1 and WP_069026339.1

Wood Ljungadhl Pathway
1. Formate Dehydrogenase(Ferredoxin dependent) (FDH7)
   CO2 + H+ + Ferredoxin (reduced form 4:2) => Formate + Ferredoxin (oxidized form 4:2)  (cytosol)
   Genes: WP_031592880.1

Energy Metabolism
1. Quinon:iron(III) oxidoreductase (FERIRDe)
   2 Fe3+ [extracellular space] + Ubiquinol [cytosol] => 2 Fe2+ [extracellular space] + 2 H+ [extracellular space] + Ubiquinone [cytosol]
2. NAD:FAD oxidoreductase (NADFADOR)
   FADH2 + 2 NAD+ + Ferredoxin (reduced form 4:2) <=> FAD + 2 NADH + Ferredoxin (oxidized form 4:2)  (cytosol)

Iron uptake and metabolism
1. Flavodoxin reductase (NADPH) (FLDR2)
   2 Flavodoxin semi oxidized + NADPH => 2 Flavodoxin reduced + H+ + NADP+  (cytosol)
   Genes: fldA [WP_010671288_1] and WP_033773140.1

Membrane bioenergetics
1. FMN reductase  NADPH dependent (FMNRy)
   FMN + H+ + NADPH => NADP+ + Flavin mononucleotide reduced  (cytosol)
   Genes: WP_010669740.1

Photosynthesis
1. Ferredoxin---NADP+ reductase (FNOR), EC 1.18.1.2
   H+ + NADP+ + 2 Reduced ferredoxin <=> NADPH + 2 Oxidized ferredoxin  (cytosol)

Central Metabolism
1. Gamma-hydroxybutyrate dehydrogenase (NADPH) (GHBDHy), EC 1.1.1.-, 1.1.1.
   H+ + NADPH + Succinic semialdehyde <=> Gamma-hydroxybutyrate + NADP+  (cytosol)
   Genes: WP_071941098.1
2. Inositol 2-dehydrogenase (INS2D), EC 1.1.1.18
   Myo-Inositol + NAD+ => H+ + NADH + 2-Inosose  (cytosol)
   Genes: WP_033780961.1 or WP_069025150.1 or WP_069026704.1 or WP_069027192.1

Glyoxylate and dicarboxylate metabolism
1. Glycolate oxidase (GLYCTO1), EC 1.1.3.15
   Glycolate + O2 => Glyoxylate + Hydrogen peroxide  (cytosol)
   Genes: WP_069026162.1
2. Glyoxylate oxidase (GLXO1)
   Glyoxylate + H2O + NAD+ => 2 H+ + NADH + Oxalate  (cytosol)
   Genes: WP_031591249.1 or WP_031594478.1

Calvin cycle/Pentose phosphate pathway
1. Glyoxalase I; Ni-dependent (GLYOX_1), EC 4.4.1.5
   (R)-S-Lactoylglutathione <=> Reduced glutathione + Methylglyoxal  (cytosol)
   Genes: gloA [WP_010245580_1]

Purine metabolism
1. Gnnuc (GNNUC), EC 3.2.2.8
   Guanosine + H2O => Guanine + D-Ribose  (cytosol)
   Genes: WP_069025494.1

Glutathione metabolism
1. Glutathione peridoxase (GTHPi), EC 1.11.1.9
   2 Reduced glutathione + Hydrogen peroxide => Oxidized glutathione + 2 H2O  (cytosol)
   Genes: WP_031590481.1 or WP_069026631.1

Polyprenyl Metabolism
1. 2C-methyl-D-erythritol 2,4 cyclodiphosphate dehydratase (MECDPDH)
   2-C-methyl-D-erythritol 2,4-cyclodiphosphate + H+ => 1-hydroxy-2-methyl-2-(E)-butenyl 4-diphosphate + H2O  (cytosol)
   Genes: ispG [WP_003848692_1]

Inositol phosphate metabolism
1. Myo Inositol 1 phosphate synthase (MI1PS), EC 5.5.1.4
   D-Glucose 6-phosphate => 1D-myo-Inositol 1-phosphate  (cytosol)

1 2 Propanediol Catabolism
1. Methylmalonate-semialdehyde dehydrogenase (propanol) (MMSAD2), EC 1.2.1.87
   CoA + NAD+ + Propanal <=> H+ + NADH + Propanoyl-CoA  (cytosol)

Inositol Metabolism
1. Methylmalonate-semialdehyde dehydrogenase (malonic semialdehyde) (MMSAD3), EC 1.2.1.27
   CoA + Malonate semialdehyde + NAD+ => Acetyl-CoA + CO2 + NADH  (cytosol)
   Genes: WP_069025474.1

Sugar Metabolism
1. MOTS
   Maltoheptaose => Maltooligosyltrehalose  (cytosol)
   Genes: WP_069026176.1
2. MOTH
   H2O + Maltooligosyltrehalose => Maltopentaose + Trehalose  (cytosol)
   Genes: WP_069026177.1

Oxidoreduction of electron transfer metabolites
1. NADH dehydrogenase (ubiquinone-8 & 3.5 protons) (NADH6), EC 1.6.5.3
   4.5 H+ [cytosol] + NADH [cytosol] + Ubiquinone-8 [cytosol] => NAD+ [cytosol] + Ubiquinol-8 [cytosol] + 3.5 H+ [extracellular space]
   Genes: nuoK [WP_003854236_1] and nuoH [WP_003854240_1] and I6L77_RS08320 [WP_003854245_1] and nuoC [WP_010258063_1] and nuoE [WP_010258066_1] and WP_010258069.1 and nuoJ [WP_010258075_1] and nuoM [WP_010258081_1] and nuoN [WP_010258083_1] and WP_031590610.1 and WP_031590613.1 and WP_033733368.1 and WP_069025222.1
2. Succinyl-coA reductase (NADPH) (SSCOARy), EC 1.2.1.76
   H+ + NADPH + Succinyl-CoA <=> CoA + NADP+ + Succinic semialdehyde  (cytosol)
   Genes: WP_069025140.1

Channel-type facilitator
1. Nitrite transport, extracellular (NARK)
   Nitrite [cytosol] => Nitrite [extracellular space]
   Genes: WP_069025198.1

Other
1. Ammomnium proton dissociation (NH3c)
   H+ + Ammonia <=> Ammonium  (cytosol)
   Genes: none (spontaneous)

Biomass and maintenance functions
1. Nucleoside-triphosphatase (ATP) (NTP1), EC 3.6.4.9
   ATP + H2O => ADP + H+ + Phosphate  (cytosol)
   Genes: WP_031592034.1 or WP_031592727.1 or WP_031593939.1
2. ATP maintenance requirement (ATPM), EC 3.6.1.15, 3.6.1.3, 3.6.1.5
   ATP + H2O => ADP + H+ + Phosphate  (cytosol)
   Genes: none (spontaneous)

Nitrite metabolism
1. NTRARz
   Nitrate + Reduced thioredoxin => H2O + Nitrite + Oxidized thioredoxin  (cytosol)
   Genes: ahpC [WP_010248225_1]

ORN transport
1. Ornithine transport via ABC system (ORNabc), EC 3.6.3.21
   ATP [cytosol] + H2O [cytosol] + Ornithine [extracellular space] => ADP [cytosol] + H+ [cytosol] + Ornithine [cytosol] + Phosphate [cytosol]
   Genes: argT [WP_010258004_1] and I6L77_RS08225 [WP_010258006_1] and I6L77_RS08230 [WP_010258010_1] and WP_064703765.1

Amino Acid Metabolism
1. Ornithine transacetylase (ORNTAC), EC 2.3.1.35
   N2-Acetyl-L-ornithine + L-Glutamate <=> N-Acetyl-L-glutamate + Ornithine  (cytosol)
   Genes: WP_031591721.1
2. Phosphoserine:homoserine phosphotransferase (STPT1)
   L-Homoserine + O-Phospho-L-serine => O-Phospho-L-homoserine + L-Serine  (cytosol)
   Genes: WP_031593913.1

Photorespiration/Glyoxylate Degredation
1. Oxalate decarboxylase (OXADC), EC 4.1.1.2
   H+ + Oxalate => CO2 + Formate  (cytosol)
   Genes: WP_069027036.1

Respiration
1. Polyphosphate kinase (PPK2r)
   ATP + Diphosphate => ADP + Inorganic triphosphate  (cytosol)
   Genes: ppk1 [WP_010260075_1]
2. Polyphosphate kinase (PPKr)
   ATP + Phosphate => ADP + Diphosphate  (cytosol)
   Genes: ppk1 [WP_010260075_1]

Vitamin B6 metabolism
1. Pyridoxine oxidase (PYDXNO), EC 1.4.3.5
   O2 + Pyridoxine => Hydrogen peroxide + Pyridoxal  (cytosol)
   Genes: WP_071941046.1

Raffinose Metabolism
1. Raffinose hydrolyzing enzyme (RAFH), EC 3.2.1.26
   H2O + Raffinose => D-Fructose + Melibiose  (cytosol)
   Genes: WP_069027148.1

Alternate Carbon source
1. Raffinose hydrolase (RAFHpp), EC 3.2.1.26
   H2O + Raffinose => D-Fructose + Melibiose  (periplasm)

Pentose and glucuronate interconversions
1. Ribitol transport in via proton symporter (Rbtt2)
   H+ [extracellular space] + Ribitol [extracellular space] => H+ [cytosol] + Ribitol [cytosol]
   Genes: WP_069025225.1
2. Ribitol dehydrogenase (RBTDG), EC 1.1.1.56
   NAD+ + Ribitol <=> H+ + NADH + D-Ribulose  (cytosol)
   Genes: WP_069025904.1

SUCC transport
1. Succinate transport via ABC system (SUCCabc)
   ATP [cytosol] + H2O [cytosol] + Succinate [extracellular space] => ADP [cytosol] + H+ [cytosol] + Phosphate [cytosol] + Succinate [cytosol]
   Genes: WP_031594445.1

Cofactor and Prosthetic Group Metabolism
1. Hydrogen peroxide reductase (thioredoxin) (THIORDXi), EC 1.11.1.16
   Hydrogen peroxide + Reduced thioredoxin => 2 H2O + Oxidized thioredoxin  (cytosol)
   Genes: WP_031590481.1 or (trxA [WP_003851963_1] and bcp [WP_010260016_1]) or (trxC [WP_010257800_1] and bcp [WP_010260016_1])

Thiamine metabolism
1. Thiaminase (TMN), EC 3.5.99.2
   H2O + Thiamin => 4-Amino-5-hydroxymethyl-2-methylpyrimidine + 4-Methyl-5-(2-hydroxyethyl)-thiazole + H+  (cytosol)
   Genes: WP_069026821.1

Tryptophan metabolism
1. Tryptophan transaminase (TRPTA), EC 2.6.1.27
   2-Oxoglutarate + L-Tryptophan <=> L-Glutamate + Indolepyruvate  (cytosol)
   Genes: gsiC [WP_010254376_1] or WP_039392122.1 or WP_069025504.1 or WP_069025622.1

Transport, ABC system
1. Urea transport via ABC system (periplasm) (UREAabcpp)
   ATP [cytosol] + H2O [cytosol] + Urea [periplasm] => ADP [cytosol] + H+ [cytosol] + Phosphate [cytosol] + Urea [cytosol]
   Genes: WP_031292851.1 and WP_033769609.1 and WP_069025798.1 and WP_069025799.1 and WP_069025800.1

Nucleotides and nucleic acids
1. Uricase (URIC), EC 1.7.3.3
   2 H2O + O2 + Urate => Allantoin + CO2 + Hydrogen peroxide  (cytosol)
   Genes: WP_039388653.1 and WP_045140747.1 and WP_069025853.1 and WP_069025856.1

Pyrimidine metabolism
1. Uridine kinase (ITP:Uridine) (URIK3), EC 2.7.1.48
   ITP + Uridine => H+ + IDP + UMP  (cytosol)
   Genes: WP_039388919.1